Pyrimidine synthesis in Lactobacillus iners LEAF 2053A b
Subsystem of AGORA2 Lactobacillus iners LEAF 2053A b, a genome-scale metabolic model of Lactobacillus iners LEAF 2053A b, version 2.01. It holds 11 reactions and 17 genes.
Reactions are grouped by the subsystem they have in other AGORA2 strains.

reaction | equation | compartment | EC | gene rule | PMID
Carbamoyl-Phosphate Synthase (Glutamine-Hydrolysing) | 2 ATP + L-glutamine + H2O + Bicarbonate -> 2 ADP + Carbamoyl phosphate + L-glutamate + 2 H+ + phosphate | cytoplasm | 6.3.5.5 | 879301.3.1035_1.peg or 879301.3.1036_4.peg or 879301.3.675_4.peg or 879301.3.676_1.peg | -
aspartate carbamoyltransferase | L-aspartate + Carbamoyl phosphate -> N-Carbamoyl-L-aspartate + H+ + phosphate | cytoplasm | 2.1.3.2 | 879301.3.673_5.peg | -
Dihydroorotase | (S)-dihydroorotate + H2O <-> N-Carbamoyl-L-aspartate + H+ | cytoplasm | 3.5.2.3 | 879301.3.674_6.peg | -
CTP Synthase (Glutamine) | ATP + L-glutamine + H2O + UTP -> ADP + CTP + L-glutamate + 2 H+ + phosphate | cytoplasm | 6.3.4.2 | 879301.3.817_19.peg | -
Fumarate dependent DHORD | (S)-dihydroorotate + Fumarate -> Orotate + Succinate | cytoplasm | 1.3.98.1 | 879301.3.671_9.peg | -
Orotidine-5-phosphate pyrophosphate phosphoribosyltransferase | Orotate + 5-Phospho-alpha-D-ribose 1-diphosphate -> Orotidine 5-phosphate + Diphosphate | cytoplasm | 2.4.2.10 | 879301.3.668_13.peg | -
Orotidine-5-Phosphate Decarboxylase | H+ + Orotidine 5-phosphate -> CO2 + UMP | cytoplasm | 4.1.1.23 | 879301.3.669_14.peg | -
Uridine Kinase (ATP:Uridine) | ATP + Uridine -> ADP + H+ + UMP | cytoplasm | 2.7.1.213, 2.7.1.48 | HMPREF9216_RS00580 or udk [WP_006729167.1] | -
uridine kinase (GTP:Uridine) | GTP + Uridine -> GDP + H+ + UMP | cytoplasm | 2.7.1.48 | udk [WP_006729167.1] or HMPREF9216_RS00580 | -
uridine kinase (ITP:Uridine) | ITP(3-) + Uridine -> H+ + IDP(3-) + UMP | cytoplasm | 2.7.1.48 | udk [WP_006729167.1] or HMPREF9216_RS00580 | -
yUMP synthetase | alpha-D-Ribose 5-phosphate + uracil <-> H2O + Pseudouridine 5-phosphate | cytoplasm | 4.2.1.70 | (HMPREF9216_RS06165 and HMPREF9216_RS01700) or ((HMPREF9216_RS04830 or WP_006733172.1) and unknown gene and HMPREF9216_RS05205 and unknown genes | -